One subsystem of Genome-scale model of Yarrowia lipolytica W29 (yhong075-sketch/iyali26_gem), a genome-scale metabolic model of Yarrowia lipolytica: 27 reactions and 37 genes.

- Acetate + ATP + CoA -> Acetyl-CoA + AMP + Diphosphate in the nucleus. acetyl-CoA synthetase nuclear (EC 6.2.1.1), encoded by COBRAProtein88 [YALI1F08845g]. Closed in the default model.
- NAD+ + Ethanol <-> Ps hs 18 1 18 1 + NADH + Acetaldehyde in the cytoplasm. alcohol dehydrogenase (ethanol to acetaldehyde), encoded by COBRAProtein119 [YALI1A15227g] or COBRAProtein120 [YALI1A16292g] or COBRAProtein121 [YALI1D33961g] or COBRAProtein122 [YALI1E09329g] or COBRAProtein123 [YALI1E21128g].
- 3-Phospho-D-glycerate <-> Ps hs 18 1 18 1 + Cyclic 2,3-bisphospho-D-glycerate in the cytoplasm. diphosphoglyceromutase (EC 5.4.2.1), encoded by COBRAProtein285 [YALI1B04138g].
- Phosphate + NAD+ + Glyceraldehyde 3-phosphate <-> Ps hs 18 1 18 1 + NADH + 3-Phospho-D-glycerate in the cytoplasm. glyceraldehyde-3-phosphate dehydrogenase (EC 1.2.1.12), encoded by COBRAProtein378 [YALI1C08262g].
- Pyruvate + Ps hs 18 1 18 1 + Acetaldehyde -> Carbon monoxide + Acetoin in the cytoplasm. pyruvate decarboxylase (acetoin-forming) (EC 4.1.1.1), encoded by COBRAProtein73 [YALI1D12832g] or COBRAProtein72 [YALI1D08884g].
- Ps hs 18 1 18 1 + Phosphoenolpyruvate + ADP -> Pyruvate + ATP in the cytoplasm. pyruvate kinase (EC 2.7.1.40), encoded by COBRAProtein600 [YALI1F12842g].
- ADP + 3-Phospho-D-glycerate <-> ATP + 3-Phospho-D-glycerate in the cytoplasm. phosphoglycerate kinase (EC 2.7.2.3), encoded by COBRAProtein567 [YALI1D15424g].
- 3-Phospho-D-glycerate <-> D-Glycerate 2-phosphate in the cytoplasm. phosphoglycerate mutase (EC 5.4.2.1), encoded by COBRAProtein285 [YALI1B04138g].
- D-Glycerate 2-phosphate <-> H2O + Phosphoenolpyruvate in the cytoplasm. enolase (EC 4.2.1.11), encoded by COBRAProtein296 [YALI1F22436g].
- 2 Acetaldehyde -> Acetoin in the cytoplasm. acetaldehyde condensation, encoded by COBRAProtein73 [YALI1D12832g] or COBRAProtein72 [YALI1D08884g].
- H2O + NADP+ + Acetaldehyde -> 2 Ps hs 18 1 18 1 + NADPH + Acetate in the cytoplasm. aldehyde dehydrogenase (acetaldehyde, NADP) (EC 1.2.1.5), encoded by COBRAProtein145 [YALI1C04093g] or COBRAProtein146 [YALI1D10197g] or COBRAProtein147 [YALI1E00588g] or COBRAProtein148 [YALI1F06858g].
- CoA + ATP + Acetate -> Acetyl-CoA + AMP + Diphosphate in the cytoplasm. acetyl-CoA synthetase (EC 6.2.1.1), encoded by COBRAProtein88 [YALI1F08845g].
- H2O + NAD+ + Acetaldehyde -> Ps hs 18 1 18 1 + NADH + Acetate in the cytoplasm. acetaldehyde dehydrogenase (EC 1.2.1.3), encoded by COBRAProtein145 [YALI1C04093g] or COBRAProtein146 [YALI1D10197g] or COBRAProtein147 [YALI1E00588g] or COBRAProtein148 [YALI1F06858g].
- H2O + NAD+ + Acetaldehyde -> 2 Ps hs 18 1 18 1 + NADH + Acetate in the mitochondria. aldehyde dehydrogenase (acetylaldehyde, NAD) (EC 1.2.1.3), encoded by COBRAProtein145 [YALI1C04093g] or COBRAProtein146 [YALI1D10197g] or COBRAProtein147 [YALI1E00588g] or COBRAProtein148 [YALI1F06858g].
- ATP + CoA + Acetate -> AMP + Acetyl-CoA + Diphosphate in the mitochondria. acetyl-CoA synthetase (EC 6.2.1.1), encoded by COBRAProtein88 [YALI1F08845g]. Closed in the default model.
- Ps hs 18 1 18 1 + NADH + Acetaldehyde <-> NAD+ + Ethanol in the mitochondria. mitochondrial alcohol dehydrogenase, encoded by COBRAProtein139 [YALI1D02041g] or COBRAProtein138 [YALI1C08017g] or COBRAProtein140 [YALI1E15452g] or COBRAProtein119 [YALI1A15227g] or COBRAProtein143 [YALI1F32330g] or COBRAProtein142 [YALI1F11481g] or COBRAProtein137 [YALI1B11402g] or COBRAProtein141 [YALI1E23809g] or COBRAProtein144 [YALI1F37194g].
- H2O + NADP+ + Acetaldehyde -> 2 Ps hs 18 1 18 1 + NADPH + Acetate in the mitochondria. aldehyde dehydrogenase (acetylaldehyde, NADP) (EC 1.2.1.5), encoded by COBRAProtein145 [YALI1C04093g] or COBRAProtein146 [YALI1D10197g] or COBRAProtein147 [YALI1E00588g] or COBRAProtein148 [YALI1F06858g].
- ATP + D-Glucose -> Ps hs 18 1 18 1 + ADP + D-Glucose 6-phosphate in the cytoplasm. hexokinase (D-glucose:ATP) (EC 2.7.1.1), encoded by COBRAProtein414 [YALI1B29133g] or COBRAProtein415 [YALI1E18539g].
- D-Glucose 6-phosphate <-> D-Fructose 6-phosphate in the cytoplasm. glucose-6-phosphate isomerase (EC 5.3.1.9), encoded by COBRAProtein360 [YALI1F11049g].
- ATP + D-Fructose 6-phosphate -> Ps hs 18 1 18 1 + ADP + D-Fructose 1,6-bisphosphate in the cytoplasm. phosphofructokinase (EC 2.7.1.11), encoded by COBRAProtein563 [YALI1D20222g].
- H2O + D-Fructose 1,6-bisphosphate -> Phosphate + D-Fructose 6-phosphate in the cytoplasm. fructose-bisphosphatase (EC 3.1.3.11), encoded by COBRAProtein350 [YALI1A15925g].
- D-Fructose 1,6-bisphosphate <-> Dihydroxyacetone phosphate + Glyceraldehyde 3-phosphate in the cytoplasm. fructose-bisphosphate aldolase (EC 4.1.2.13), encoded by COBRAProtein267 [YALI1E30886g].
- Dihydroxyacetone phosphate <-> Glyceraldehyde 3-phosphate in the cytoplasm. triose-phosphate isomerase (EC 5.3.1.1), encoded by COBRAProtein647 [YALI1F07847g].
- Glyceraldehyde 3-phosphate <-> Glycerol 3-phosphate in the cytoplasm. D-glyceraldehyde-3-phosphate aldose-ketose-isomerase, encoded by COBRAProtein1006 [YALI1F02481g] or COBRAProtein647 [YALI1F07847g].
- D-Glucose 6-phosphate <-> D-Glucose 1-phosphate in the cytoplasm. phosphoglucomutase (EC 5.4.2.2), encoded by COBRAProtein564 [YALI1E02616g].
- ATP + Oxaloacetate -> Carbon monoxide + Phosphoenolpyruvate + ADP in the cytoplasm. phosphoenolpyruvate carboxykinase (EC 4.1.1.49), encoded by COBRAProtein561 [YALI1C24367g].
- H2O + NAD+ + Acetaldehyde -> 2 Ps hs 18 1 18 1 + NADH + Acetate in the mitochondria. Acetaldehyde:NAD+ oxidoreductase, encoded by COBRAProtein948 [YALI1B02194g] or COBRAProtein145 [YALI1C04093g] or COBRAProtein147 [YALI1E00588g] or COBRAProtein950 [YALI1F31215g].

Genes: COBRAProtein73, COBRAProtein72, COBRAProtein88, COBRAProtein119, COBRAProtein120, COBRAProtein121, COBRAProtein122, COBRAProtein123, COBRAProtein139, COBRAProtein138, COBRAProtein140, COBRAProtein143, COBRAProtein142, COBRAProtein137, COBRAProtein141, COBRAProtein144, COBRAProtein145, COBRAProtein146, COBRAProtein147, COBRAProtein148, COBRAProtein285, COBRAProtein296, COBRAProtein350, COBRAProtein267, COBRAProtein360, COBRAProtein378, COBRAProtein414, COBRAProtein415, COBRAProtein561, COBRAProtein563, COBRAProtein564, COBRAProtein567, COBRAProtein600, COBRAProtein647, COBRAProtein948, COBRAProtein950, COBRAProtein1006

Subsystem: Glycolysis/Gluconeogenesis